One subsystem of Path2Models BMID000000140570, a genome-scale metabolic model of Sphingobium japonicum (strain NBRC 101211 / UT26S): 1 reaction and 2 genes.
The model assigns no subsystems; reactions are grouped by the KEGG pathway of their KEGG reaction, so a group may be only a fragment of its pathway. Arrows are two-way because the pipeline did not curate directions.

- 2 H(+) + D-galactosyl-N-acylsphingosine + sulfate <=> galactosylceramide sulfate + H2O in the intracellular. Sulfatide sulfohydrolase (EC 3.1.6.1, 3.1.6.8), encoded by MetaCyc_GHEL_139_MONOMER or MetaCyc_GHEL_1222_MONOMER.

Genes: MetaCyc_GHEL_139_MONOMER, MetaCyc_GHEL_1222_MONOMER

Subsystem: Sphingolipid metabolism